One subsystem of 28129.60 (emmamglass/PATHGENN), a genome-scale metabolic model of Prevotella denticola: 11 reactions and 20 genes.
The model file names no subsystems; reactions are grouped by the subsystem or pathway that their identifiers have in BiGG, VMH, KEGG or MetaCyc, so a group may be only a fragment of its pathway.
The model names genes by KEGG entries, such as tpz:Tph_c25420. These are probably homologs, not this organism's own genes.

reaction | equation | compartment | EC | gene rule | PMID
2-(Nomega-L-arginino)succinate arginine-lyase (fumarate-forming) | L-Argininosuccinate <=> L-Arginine + Fumarate | cytosol | 4.3.2.1 | tpz:Tph_c25420 | -
L-Aspartate ammonia-lyase | L-Aspartate <=> NH3 + Fumarate | cytosol | 3.5.1.38, 4.3.1.1 | pdn:HMPREF9137_0739 | -
GLUN | H2O + L-Glutamine => NH3 + L-Glutamate | cytosol | 3.5.1.2, 3.5.1.38, 6.3.5.4 | pdn:HMPREF9137_1361 or ccn:H924_01520 or haxi:HAALTHF_04080n or pdn:HMPREF9137_1362 | -
Glucosamine--Fructose-6-Phosphate Aminotransferase (Isomerizing) | D-fructose-6-phosphate + L-Glutamine <=> L-Glutamate + D-Glucosamine phosphate | cytosol | 2.6.1.16 | pdn:HMPREF9137_1359 | -
Glutamate Dehydrogenase 2 | H2O + NADP + L-Glutamate <=> NADPH + NH3 + 2-Oxoglutarate + H+ | cytosol | 1.4.1.3, 1.4.1.4 | mbj:KQ51_01037 or pdn:HMPREF9137_0111 or pdn:HMPREF9137_2199 or pdn:HMPREF9137_1402 | -
GOGAT | NADP + 2 L-Glutamate <=> NADPH + 2-Oxoglutarate + L-Glutamine + H+ | cytosol | 1.4.1.13 | pdn:HMPREF9137_0111 | -
2-oxoglutarate-glutamate aminotransferase | 2-Oxoglutarate + L-Aspartate <=> L-Glutamate + Oxaloacetate | cytosol | 2.6.1.1 | pdn:HMPREF9137_1979 or pdn:HMPREF9137_2312 | -
Glutamate-Ammonia Ligase | ATP + NH3 + L-Glutamate => ADP + Phosphate + L-Glutamine + H+ | cytosol | 6.3.1.2 | pdn:HMPREF9137_1467 or pdn:HMPREF9137_0797 | -
L-ASPARTATE-OXIDASE-RXN | H2O + O2 + L-Aspartate => Oxaloacetate + NH3 + H2O2 | cytosol | 1.4.3.16, 1.4.3.2 | pdn:HMPREF9137_0204 | -
ASNN | L-Asparagine + H2O => NH3 + L-Aspartate | cytosol | 3.5.1.1, 3.5.1.38 | pit:PIN17_A0197 or poc:NCTC13071_00707 or pdn:HMPREF9137_2433 | -
L-Aspartate:ammonia ligase (AMP-forming) | ATP + NH3 + L-Aspartate => PPi + AMP + 2 H+ + L-Asparagine | cytosol | 6.3.1.1, 6.3.5.4 | pdn:HMPREF9137_1566 | -

Genes: pdn:HMPREF9137_1361, ccn:H924_01520, haxi:HAALTHF_04080n, pdn:HMPREF9137_1362, pdn:HMPREF9137_1359, pdn:HMPREF9137_0204, pit:PIN17_A0197, poc:NCTC13071_00707, pdn:HMPREF9137_2433, pdn:HMPREF9137_1566, tpz:Tph_c25420, pdn:HMPREF9137_0739, mbj:KQ51_01037, pdn:HMPREF9137_0111, pdn:HMPREF9137_2199, pdn:HMPREF9137_1402, pdn:HMPREF9137_1979, pdn:HMPREF9137_2312, pdn:HMPREF9137_1467, pdn:HMPREF9137_0797

Subsystem: Alanine, aspartate and glutamate metabolism